A KEGG organism pathway
Organism: Idiomarina sp. OT37-5b (Prokaryotes > Bacteria > other Gammaproteobacteria > Idiomarina)
Genes are placed on KEGG's reference pathway by orthology. The organism may not use every step.
Only part of this genome's gene assignments is listed here.

[Reactions]
  O-1-Alk-1-enyl-2-acyl-sn-glycero-3-phosphoethanolamine => 1-(1-Alkenyl)-sn-glycero-3-phosphoethanolamine. O-1-Alk-1-enyl-2-acyl-sn-glycero-3-phosphoethanolamine + H2O <=> 1-(1-Alkenyl)-sn-glycero-3-phosphoethanolamine + Carboxylate (R07379, EC 3.1.1.4). Catalysed by phospholipase A1/A2: C5610_13000.
  1-Radyl-2-acyl-sn-glycero-3-phosphocholine => 1-Organyl-2-lyso-sn-glycero-3-phosphocholine. 1-Radyl-2-acyl-sn-glycero-3-phosphocholine + H2O <=> 1-Organyl-2-lyso-sn-glycero-3-phosphocholine + Carboxylate (R07387, EC 3.1.1.4). Catalysed by phospholipase A1/A2: C5610_13000.

Name of this pathway: Ether lipid metabolism - Idiomarina sp. OT37-5b
KEGG pathway idt00565
Class: Metabolism > Lipid metabolism
